# Cardiolipin Biosynthesis CL(i-13:0/i-15:0/i-16:0/i-14:0) (SMP0058051, PW058976)

Organism: Homo sapiens
Category: Disease

## Description
Cardiolipin (CL) is an important component of the inner mitochondrial membrane where it constitutes about 20% of the total lipid composition. It is essential for the optimal function of numerous enzymes that are involved in mitochondrial energy metabolism. (Wikipedia) Cardiolipin biosynthesis occurs mainly in the mitochondria, but there also exists an alternative synthesis route for CDP-diacylglycerol that takes place in the endoplasmic reticulum. This second route may supplement this pathway. All membrane-localized enzymes are coloured dark green in the image. First, dihydroxyacetone phosphate (or glycerone phosphate) from glycolysis is used by the cytosolic enzyme glycerol-3-phosphate dehydrogenase [NAD(+)] to synthesize sn-glycerol 3-phosphate. Second, the mitochondrial outer membrane enzyme glycerol-3-phosphate acyltransferase esterifies an acyl-group to the sn-1 position of sn-glycerol 3-phosphate to form 1-acyl-sn-glycerol 3-phosphate (lysophosphatidic acid or LPA). Third, the enzyme 1-acyl-sn-glycerol-3-phosphate acyltransferase converts LPA into phosphatidic acid (PA or 1,2-diacyl-sn-glycerol 3-phosphate) by esterifying an acyl-group to the sn-2 position of the glycerol backbone. PA is then transferred to the inner mitochondrial membrane to continue cardiolipin synthesis. Fourth, magnesium-dependent phosphatidate cytidylyltransferase catalyzes the conversion of PA into CDP-diacylglycerol. Fifth, CDP-diacylglycerol--glycerol-3-phosphate 3-phosphatidyltransferase synthesizes phosphatidylglycerophosphate (PGP). Sixth, phosphatidylglycerophosphatase and protein-tyrosine phosphatase dephosphorylates PGP to form phosphatidylglycerol (PG). Last, cardiolipin synthase catalyzes the synthesis of cardiolipin by transferring a phosphatidyl group from a second CDP-diacylglycerol to PG. It requires a divalent metal cation cofactor. Newly synthesized cardiolipins undergo remodeling, a process carried out by the enzyme tafazzin. A mutated tafazzin gene disrupts this post-synthetic remodeling and causes Barth syndrome (BTHS), an X-linked human disease (PMID: 16973164). BTHS patients seem to lack acyl specificity and consequently, many potential cardiolipin species can exist (PMID: 16226238).

## Reactions and transport
1. NADH + Dihydroxyacetone phosphate + Hydrogen Ion => NAD + Glycerol 3-phosphate; enzyme: Glycerol-3-phosphate dehydrogenase [NAD(+)], cytoplasmic (GPD1)
2. Isotridecanoyl-CoA + Glycerol 3-phosphate => Coenzyme A + LPA(i-13:0/0:0); enzyme: Glycerol-3-phosphate acyltransferase 1, mitochondrial (GPAM)
3. LPA(i-13:0/0:0) + Isopentadecanoyl-CoA => Coenzyme A + PA(i-13:0/i-15:0); enzyme: 1-acyl-sn-glycerol-3-phosphate acyltransferase epsilon (AGPAT5)
4. PA(i-13:0/i-15:0) + Cytidine triphosphate => CDP-DG(i-13:0/i-15:0) + Pyrophosphate; enzyme: Phosphatidate cytidylyltransferase 2 (CDS2); EC 2.7.7.41
5. CDP-DG(i-13:0/i-15:0) + Glycerol 3-phosphate => Cytidine monophosphate + PGP(i-13:0/i-15:0); enzyme: CDP-diacylglycerol--glycerol-3-phosphate 3-phosphatidyltransferase, mitochondrial (PGS1); EC 2.7.8.5
6. Water + PGP(i-13:0/i-15:0) => PG(i-13:0/i-15:0) + Phosphate; enzyme: Phosphatidylglycerophosphatase and protein-tyrosine phosphatase 1 (PTPMT1)
7. PG(i-13:0/i-15:0) + CDP-DG(i-16:0/i-14:0) => CL(i-13:0/i-15:0/i-16:0/i-14:0) + Cytidine monophosphate; enzyme: Cardiolipin synthase (CRLS1)

## Linked pathways
Glycolysis via Dihydroxyacetone phosphate

## Proteins
Phosphatidate cytidylyltransferase 2 (CDS2, O95674); Cardiolipin synthase (CRLS1, Q9UJA2); CDP-diacylglycerol--glycerol-3-phosphate 3-phosphatidyltransferase, mitochondrial (PGS1, Q32NB8); Glycerol-3-phosphate acyltransferase 1, mitochondrial (GPAM, Q9HCL2); Glycerol-3-phosphate dehydrogenase [NAD(+)], cytoplasmic (GPD1, P21695); Phosphatidylglycerophosphatase and protein-tyrosine phosphatase 1 (PTPMT1, Q8WUK0); 1-acyl-sn-glycerol-3-phosphate acyltransferase epsilon (AGPAT5, Q9NUQ2)

## Metabolites
CDP-DG(i-13:0/i-15:0); CDP-DG(i-16:0/i-14:0); CL(i-13:0/i-15:0/i-16:0/i-14:0); Coenzyme A; Cytidine monophosphate; Cytidine triphosphate; Dihydroxyacetone phosphate; Glycerol 3-phosphate; Hydrogen Ion; Isopentadecanoyl-CoA; Isotridecanoyl-CoA; LPA(i-13:0/0:0); NAD; NADH; PA(i-13:0/i-15:0); PG(i-13:0/i-15:0); PGP(i-13:0/i-15:0); Phosphate; Pyrophosphate; Water

## References
PMID 16678169, PMID 21173190, PMID 22409430, PMID 18238778, PMID 16460752, PMID 24549054, PMID 7772607, PMID 14702039, PMID 17974005